Riboflavin metabolism in Alistipes senegalensis
Subsystem of 1288121.0 (lanl/friendlyNets), a genome-scale metabolic model of Alistipes senegalensis. It holds 8 reactions and 6 genes.
The model file names no subsystems; reactions are grouped by the subsystem or pathway that their identifiers have in BiGG, VMH, KEGG or MetaCyc, so a group may be only a fragment of its pathway.

reaction | equation | compartment | EC | gene rule | PMID
D-ribulose 5-phosphate formate-lyase (L-3,4-dihydroxybutan-2-one 4-phosphate-forming) | D-Ribulose5-phosphate -> Formate + 3-4-dihydroxy-2-butanone4-phosphate + H+ | cytosol | 4.1.99.12 | UEA87192.1 | -
5-amino-6-(D-ribitylamino)uracil butanedionetransferase | 4--1-D-Ribitylamino-5-aminouracil + 3-4-dihydroxy-2-butanone4-phosphate -> 6-7-Dimethyl-8--1-D-ribityllumazine + 2 H2O + Phosphate + H+ | cytosol | 2.5.1.78 | UEA88569.1 | -
6,7-Dimethyl-8-(1-D-ribityl)lumazine:6,7-dimethyl-8-(1-D-ribityl)lumazine 2,3-butanediyltransferase | H+ + 2 6-7-Dimethyl-8--1-D-ribityllumazine -> Riboflavin + 4--1-D-Ribitylamino-5-aminouracil | cytosol | 2.5.1.9 | UEA86796.1 | -
ATP:riboflavin 5'-phosphotransferase | Riboflavin + ATP -> FMN + ADP + H+ | cytosol | 2.7.1.26 | UEA86750.1 or UEA86751.1 or UEA87402.1 | -
ATP:FMN adenylyltransferase | ATP + FMN -> PPi + FAD | cytosol | 2.7.7.2 | UEA86750.1 or UEA86751.1 or UEA87402.1 | -
GTP 7,8-8,9-dihydrolase (diphosphate-forming) | 3 H2O + GTP -> 2,5-Diamino-6-(5'-phosphoribosylamino)-4-pyrimidineone + PPi + Formate + 3 H+ | cytosol | 3.5.4.25 | UEA87192.1 | -
2,5-diamino-6-(5-phospho-D-ribitylamino)pyrimidin-4(3H)-one:NAD+ 1'-oxidoreductase | NADH + H+ + 2,5-Diamino-6-(5'-phosphoribosylamino)-4-pyrimidineone -> 2,5-diamino-6-ribitylamino-4(3H)-pyrimidinone 5'-phosphate + NAD | cytosol | 1.1.1.302 | - | -
2,5-diamino-6-ribitylamino-4(3H)-pyrimidinone 5'-phosphate deaminase | H2O + H+ + 2,5-diamino-6-ribitylamino-4(3H)-pyrimidinone 5'-phosphate -> NH3 + 5-Amino-6--5-phosphoribitylaminouracil | cytosol | 3.5.4.- | - | -

Genes: UEA87192.1, UEA86750.1, UEA86751.1, UEA87402.1, UEA88569.1, UEA86796.1